EMBL GEMs Tamlana nanhaiensis FHC16: Glycine, serine, alanine, and threonine metabolism
Organism: Tamlana nanhaiensis FHC16
3 reactions and 2 genes.
The model file names no subsystems; reactions are grouped by the subsystem or pathway that their identifiers have in BiGG, VMH, KEGG or MetaCyc, so a group may be only a fragment of its pathway.

1. Glycine C acetyltransferase  irreversible, EC 2.3.1.37
   L-2-Amino-3-oxobutanoate + CoA -> Acetyl-CoA + Glycine  (cytosol)
   Genes: WP_044625463.1

2. L-allo-Threonine Aldolase, EC 4.1.2.5
   L-Allo-threonine -> Acetaldehyde + Glycine  (cytosol)
   Genes: WP_044626349.1

3. Threonine aldolase, EC 4.1.2.5
   L-Threonine -> Acetaldehyde + Glycine  (cytosol)
   Genes: WP_044626349.1

Genes: WP_044625463.1, WP_044626349.1